SRR9219852.asm1 (Gibbons-Lab/2021_microbiome_course_data): Riboflavin metabolism
Organism: an organism or community that the file does not name
3 reactions and 7 genes.
The model file names no subsystems; reactions are grouped by the subsystem or pathway that their identifiers have in BiGG, VMH, KEGG or MetaCyc, so a group may be only a fragment of its pathway.

1. Acid phosphatase (FMN), EC 3.1.3.102, 3.1.3.2
   FMN C17H19N4O9P + H2O -> Phosphate + Riboflavin C17H20N4O6  (cytosol)
   Genes: k141_120_48 or k141_13_37 or k141_45_43 or k141_77_426
   Rhea 35587, 35588; KEGG R00548; MetaNetX MNXR95393

2. GTP cyclohydrolase II
   GTP + 3 H2O -> 2 5 Diamino 6 hydroxy 4 5 phosphoribosylamino pyrimidine + Formate + 2 H+ + Diphosphate  (cytosol)
   Genes: k141_59_114 or k141_77_79
   MetaNetX MNXR100454

3. Diaminohydroxyphosphoribosylaminopyrimidine deaminase
   2 5 Diamino 6 hydroxy 4 5 phosphoribosylamino pyrimidine + H2O + H+ -> 5-Amino-6-(5'-phosphoribosylamino)uracil + Ammonium  (cytosol)
   Genes: k141_120_82
   MetaNetX MNXR97430

Genes: k141_120_48, k141_13_37, k141_45_43, k141_77_426, k141_120_82, k141_59_114, k141_77_79